formaldehyde assimilation II (RuMP Cycle) in an organism or community that the file does not name
Subsystem of BPE_RA8 (Devlin-Moyer/macaw), a genome-scale metabolic model of an organism or community that the file does not name. It holds 5 reactions and 4 genes.

1. transaldolase, EC 2.2.1.2
   Sedoheptulose7-phosphate + D-glyceraldehyde 3-phosphate <-> D-erythrose 4-phosphate + beta-D-fructofuranose 6-phosphate  (system)
   Genes: BP1451

2. transketolase;D-fructose 6-phosphate:D-glyceraldehyde-3-phosphate glycolaldehydetransferase, EC 2.2.1.1
   D-erythrose 4-phosphate + D-xylulose 5-phosphate <-> beta-D-fructofuranose 6-phosphate + D-glyceraldehyde 3-phosphate  (system)
   Genes: BP0999

3. sedoheptulose-7-phosphate:D-glyceraldehyde-3-phosphate glycoaldehyde transferase;transketolase, EC 2.2.1.1
   Sedoheptulose7-phosphate + D-glyceraldehyde 3-phosphate <-> ribose-5-phosphate + D-xylulose 5-phosphate  (system)
   Genes: BP0999

4. ribose-5-phosphate isomerase A;ribose 5-phosphate isomerase, EC 5.3.1.6
   ribose-5-phosphate <-> D-ribulose 5-phosphate  (system)
   Genes: BP2339

5. ribulose phosphate 3-epimerase;ribulose-phosphate 3-epimerase;pentose-5-phosphate 3-epimerase, EC 5.1.3.1
   D-ribulose 5-phosphate <-> D-xylulose 5-phosphate  (system)
   Genes: BP3266

Genes: BP1451, BP0999, BP3266, BP2339